One subsystem of AGORA2 Escherichia coli MS 196 1, a genome-scale metabolic model of Escherichia coli MS 196 1, version 2.01: 17 reactions and 32 genes.

- 2-Hydroxybutyrate + NAD+ <-> 2-Oxobutanoate + H+ + NADH in the cytosol. 2-Hydroxybutyrate:NAD+ Oxidoreductase (EC 1.1.1.27), encoded by HMPREF9551_RS05935.
- 2-Oxobutanoate + CoA -> Formate + Propanoyl-CoA in the cytosol. 2-Oxobutanoate formate lyase (EC 2.3.1.54), encoded by (HMPREF9551_RS14425 or HMPREF9551_RS12995 or HMPREF9551_RS09770 or HMPREF9551_RS29700) or HMPREF9551_RS12995.
- H2O + Oxaloacetate + Propanoyl-CoA -> 2-methylcitrate(3-) + CoA + H+ in the cytosol. 2-Methylcitrate Synthase (EC 2.3.3.5), encoded by (HMPREF9551_RS19420 or WP_001285929.1) or HMPREF9551_RS15740.
- 2-methylcitrate(3-) -> (Z)-but-2-ene-1,2,3-tricarboxylate + H2O in the cytosol. 2-methylcitrate dehydratase (EC 4.2.1.79), encoded by HMPREF9551_RS19415 or WP_001275880.1.
- (Z)-but-2-ene-1,2,3-tricarboxylate + H2O -> (2S,3R)-3-hydroxybutane-1,2,3-tricarboxylate in the cytosol. 2-methylisocitrate dehydratase (EC 4.2.1.99), no gene assigned.
- (2S,3R)-3-hydroxybutane-1,2,3-tricarboxylate <-> Pyruvate + Succinate in the cytosol. methylisocitrate lyase (EC 4.1.3.30), encoded by HMPREF9551_RS21935 or WP_000052206.1.
- Malonyl-CoA + Pyruvate <-> Acetyl-CoA + Oxaloacetate in the cytosol. Malonyl CoA pyruvate carboxytransferase, encoded by HMPREF9551_RS06940 or WP_000013043.1.
- (S)-methylmalonyl-CoA(5-) + Pyruvate <-> Oxaloacetate + Propanoyl-CoA in the cytosol. S 2 Methyl 3 oxopropanoyl CoA pyruvate carboxyltransferase, encoded by WP_000013043.1 or HMPREF9551_RS06940.
- choloyl-CoA(4-) + Propanoyl-CoA <-> 3alpha,7alpha,12alpha-trihydroxy-24-oxo-5beta-cholestan-26-oyl-CoA(4-) + CoA in the cytosol. Propanoyl-CoA:acetyl-CoA C-acyltransferase, encoded by WP_001335915.1 or HMPREF9551_RS19375.
- phosphate + Propanoyl-CoA -> CoA + Propanoyl phosphate in the cytosol. Phosphate acetyltransferase (EC 2.3.1.8), encoded by HMPREF9551_RS15615 or WP_000086722.1.
- ADP + Propanoyl phosphate <-> ATP + Propionate in the cytosol. Propionate kinase (EC 2.7.2.1), encoded by (HMPREF9551_RS13000 or WP_000095707.1 or HMPREF9551_RS15620) or (HMPREF9551_RS13000 or WP_001295545.1) or (HMPREF9551_RS13000 or WP_001295545.1).
- ATP + CoA + Propionate -> ADP + phosphate + Propanoyl-CoA in the cytosol. Acetate Coenzyme A Ligase (ADP-Forming) (EC 6.2.1.13), encoded by HMPREF9551_RS19410 and (HMPREF9551_RS22125 or WP_000078239.1).
- ATP + CoA + Propionate -> AMP + Propanoyl-CoA + Diphosphate in the cytosol. Acetyl Coenzyme A Synthase (Propionate) (EC 6.2.1.17), encoded by HMPREF9551_RS19410.
- 3-hydroxypropionate + NAD+ <-> H+ + 3-oxopropanoate + NADH in the cytosol. 3-Hydroxypropionate Dehydrogenase (EC 1.1.1.59), encoded by HMPREF9551_RS02875.
- CoA + 3-oxopropanoate + NADP+ <-> H+ + Malonyl-CoA + NADPH in the cytosol. 3-Oxopropanoate:NADP+ oxidoreductase (decarboxylating, CoA-acetylating), encoded by HMPREF9551_RS18480 or WP_000799956.1.
- Acetoacetate + ATP + CoA -> Acetoacetyl-CoA + AMP + Diphosphate in the cytosol. Acetoacetyl Coenzyme A:Acetate Coa-Transferase (EC 6.2.1.16), encoded by unknown gene and (HMPREF9551_RS0124105 or WP_001295492.1).
- Succinyl-CoA <-> (R)-methylmalonyl-CoA(5-) in the cytosol. Methylmalonyl-CoA mutase (EC 5.4.99.2), encoded by HMPREF9551_RS08150 or HMPREF9551_RS28865.

Genes: HMPREF9551_RS05935, HMPREF9551_RS02875, HMPREF9551_RS0124105, WP_001295492.1, HMPREF9551_RS19410, HMPREF9551_RS22125, WP_000078239.1, HMPREF9551_RS06940, WP_000013043.1, HMPREF9551_RS19415, WP_001275880.1, HMPREF9551_RS21935, WP_000052206.1, HMPREF9551_RS19420, WP_001285929.1, HMPREF9551_RS15740, HMPREF9551_RS08150, HMPREF9551_RS28865, HMPREF9551_RS18480, WP_000799956.1, HMPREF9551_RS14425, HMPREF9551_RS12995, HMPREF9551_RS09770, HMPREF9551_RS29700, HMPREF9551_RS13000, WP_000095707.1, HMPREF9551_RS15620, WP_001295545.1, WP_001335915.1, HMPREF9551_RS19375, HMPREF9551_RS15615, WP_000086722.1

Subsystem: Propanoate metabolism